One subsystem of Gut microbiome atlas model msp_0308, a genome-scale metabolic model of [Clostridium] saccharolyticum 2 (metagenomic species pangenome msp_0308): 159 reactions.
The model file names no subsystems; reactions are grouped by the subsystem or pathway that their identifiers have in BiGG, VMH, KEGG or MetaCyc, so a group may be only a fragment of its pathway.

1. t_Cl
   Cl- [boundary] <-> Cl- [cytosol]

2. t_Sulfate
   Sulfate [boundary] <-> Sulfate [cytosol]

3. t_Cu2+
   Cu2+ [boundary] <-> Cu2+ [cytosol]

4. t_Mg
   Mg [boundary] <-> Mg [cytosol]

5. t_Ca2+
   Ca2+ [boundary] <-> Ca2+ [cytosol]

6. t_NH3
   NH3 [boundary] <-> NH3 [cytosol]

7. t_H2O
   H2O [boundary] <-> H2O [cytosol]

8. t_Biomass
   Biomass [boundary] <-> Biomass [cytosol]

9. t_Butyrate
   Butyrate [boundary] <-> Butyrate [cytosol]

10. t_D-Lactate
   D-Lactate [boundary] <-> D-Lactate [cytosol]

11. t_Ethanol
   Ethanol [boundary] <-> Ethanol [cytosol]

12. t_Formate
   Formate [boundary] <-> Formate [cytosol]

13. t_H2
   H2 [boundary] <-> H2 [cytosol]

14. t_L-Lactate
   L-Lactate [boundary] <-> L-Lactate [cytosol]

15. t_Nitrite
   Nitrite [boundary] <-> Nitrite [cytosol]

16. t_Phosphate
   Phosphate [boundary] <-> Phosphate [cytosol]

17. t_Propionate
   Propionate [boundary] <-> Propionate [cytosol]

18. t_O2
   O2 [boundary] <-> O2 [cytosol]

19. t_D-Glucose
   D-Glucose [boundary] <-> D-Glucose [cytosol]

20. t_CO2
   CO2 [boundary] <-> CO2 [cytosol]

21. t_Acetate
   Acetate [boundary] <-> Acetate [cytosol]

22. t_Succinate
   Succinate [boundary] <-> Succinate [cytosol]

23. t_(S,S)-2,3-Butanediol
   (S,S)-2,3-Butanediol [boundary] <-> (S,S)-2,3-Butanediol [cytosol]

24. t_BDOH
   BDOH [boundary] <-> BDOH [cytosol]

25. t_H2S
   H2S [boundary] <-> H2S [cytosol]

26. t_Fe2
   Fe2+ [boundary] <-> Fe2+ [cytosol]

27. t_fe3
   fe3 [boundary] <-> fe3 [cytosol]

28. t_Acetaldehyde
   Acetaldehyde [boundary] <-> Acetaldehyde [cytosol]

29. t_Adenosine
   Adenosine [boundary] <-> Adenosine [cytosol]

30. t_AMP
   AMP [boundary] <-> AMP [cytosol]

31. t_Amylotriose
   Amylotriose [boundary] <-> Amylotriose [cytosol]

32. t_BIOT
   BIOT [boundary] <-> BIOT [cytosol]

33. t_Choline
   Choline [boundary] <-> Choline [cytosol]

34. t_Cytidine
   Cytidine [boundary] <-> Cytidine [cytosol]

35. t_Cytosine
   Cytosine [boundary] <-> Cytosine [cytosol]

36. t_DAlanine
   D-Alanine [boundary] <-> D-Alanine [cytosol]

37. t_Deoxyadenosine
   Deoxyadenosine [boundary] <-> Deoxyadenosine [cytosol]

38. t_Deoxycytidine
   Deoxycytidine [boundary] <-> Deoxycytidine [cytosol]

39. t_Deoxyguanosine
   Deoxyguanosine [boundary] <-> Deoxyguanosine [cytosol]

40. t_Deoxyinosine
   Deoxyinosine [boundary] <-> Deoxyinosine [cytosol]

41. t_Deoxyuridine
   Deoxyuridine [boundary] <-> Deoxyuridine [cytosol]

42. t_DRibose
   D-Ribose [boundary] <-> D-Ribose [cytosol]

43. t_DSerine
   D-Serine [boundary] <-> D-Serine [cytosol]

44. t_Glycerol
   Glycerol [boundary] <-> Glycerol [cytosol]

45. t_GSH
   GSH [boundary] <-> GSH [cytosol]

46. t_Guanine
   Guanine [boundary] <-> Guanine [cytosol]

47. t_H2S2O3
   H2S2O3 [boundary] <-> H2S2O3 [cytosol]

48. t_Heme
   Heme [boundary] <-> Heme [cytosol]

49. t_Homocysteine
   Homocysteine [boundary] <-> Homocysteine [cytosol]

50. t_HYXN
   HYXN [boundary] <-> HYXN [cytosol]

51. t_Inosine
   Inosine [boundary] <-> Inosine [cytosol]

52. t_LACT
   LACT [boundary] <-> LACT [cytosol]

53. t_LAlanine
   L-Alanine [boundary] <-> L-Alanine [cytosol]

54. t_LArabinose
   L-Arabinose [boundary] <-> L-Arabinose [cytosol]

55. t_LArginine
   L-Arginine [boundary] <-> L-Arginine [cytosol]

56. t_LAsparagine
   L-Asparagine [boundary] <-> L-Asparagine [cytosol]

57. t_LAspartate
   L-Aspartate [boundary] <-> L-Aspartate [cytosol]

58. t_LCysteine
   L-Cysteine [boundary] <-> L-Cysteine [cytosol]

59. t_LGlutamate
   L-Glutamate [boundary] <-> L-Glutamate [cytosol]

60. t_LGlutamine
   L-Glutamine [boundary] <-> L-Glutamine [cytosol]

61. t_LHistidine
   L-Histidine [boundary] <-> L-Histidine [cytosol]

62. t_LInositol
   L-Inositol [boundary] <-> L-Inositol [cytosol]

63. t_LIsoleucine
   L-Isoleucine [boundary] <-> L-Isoleucine [cytosol]

64. t_LLeucine
   L-Leucine [boundary] <-> L-Leucine [cytosol]

65. t_LLysine
   L-Lysine [boundary] <-> L-Lysine [cytosol]

66. t_LMethionine
   L-Methionine [boundary] <-> L-Methionine [cytosol]

67. t_LPhenylalanine
   L-Phenylalanine [boundary] <-> L-Phenylalanine [cytosol]

68. t_LThreonine
   L-Threonine [boundary] <-> L-Threonine [cytosol]

69. t_LTryptophan
   L-Tryptophan [boundary] <-> L-Tryptophan [cytosol]

70. t_LTyrosine
   L-Tyrosine [boundary] <-> L-Tyrosine [cytosol]

71. t_LValine
   L-Valine [boundary] <-> L-Valine [cytosol]

72. t_Maltose
   Maltose [boundary] <-> Maltose [cytosol]

73. t_Niacin
   Niacin [boundary] <-> Niacin [cytosol]

74. t_Ornithine
   Ornithine [boundary] <-> Ornithine [cytosol]

75. t_PPi
   PPi [boundary] <-> PPi [cytosol]

76. t_Pyridoxol
   Pyridoxol [boundary] <-> Pyridoxol [cytosol]

77. t_XAN
   XAN [boundary] <-> XAN [cytosol]

78. t_5Deoxyadenosine
   5'-Deoxyadenosine [boundary] <-> 5'-Deoxyadenosine [cytosol]

79. t_Acetoacetate
   Acetoacetate [boundary] <-> Acetoacetate [cytosol]

80. t_BET
   BET [boundary] <-> BET [cytosol]

81. t_Calomide
   Calomide [boundary] <-> Calomide [cytosol]

82. t_Cbl
   Cbl [boundary] <-> Cbl [cytosol]

83. t_Citrate
   Citrate [boundary] <-> Citrate [cytosol]

84. t_CysGly
   Cys-Gly [boundary] <-> Cys-Gly [cytosol]

85. t_Glycine
   Glycine [boundary] <-> Glycine [cytosol]

86. t_Glycolaldehyde
   Glycolaldehyde [boundary] <-> Glycolaldehyde [cytosol]

87. t_LProline
   L-Proline [boundary] <-> L-Proline [cytosol]

88. t_Maltohexaose
   Maltohexaose [boundary] <-> Maltohexaose [cytosol]

89. t_Methanol
   Methanol [boundary] <-> Methanol [cytosol]

90. t_NAcetylDglucosamine
   N-Acetyl-D-glucosamine [boundary] <-> N-Acetyl-D-glucosamine [cytosol]

91. t_PM
   PM [boundary] <-> PM [cytosol]

92. t_Putrescine
   Putrescine [boundary] <-> Putrescine [cytosol]

93. t_Pyridoxal
   Pyridoxal [boundary] <-> Pyridoxal [cytosol]

94. t_Riboflavin
   Riboflavin [boundary] <-> Riboflavin [cytosol]

95. t_Sorbitol
   Sorbitol [boundary] <-> Sorbitol [cytosol]

96. t_Spermidine
   Spermidine [boundary] <-> Spermidine [cytosol]

97. t_Sucrose
   Sucrose [boundary] <-> Sucrose [cytosol]

98. t_Taurine
   Taurine [boundary] <-> Taurine [cytosol]

99. t_Thiamin
   Thiamin [boundary] <-> Thiamin [cytosol]

100. t_Thyminose
   Thyminose [boundary] <-> Thyminose [cytosol]

101. t_TRHL
   TRHL [boundary] <-> TRHL [cytosol]

102. t_Uracil
   Uracil [boundary] <-> Uracil [cytosol]

103. t_Uridine
   Uridine [boundary] <-> Uridine [cytosol]

104. t_Mn2+
   Mn2+ [boundary] <-> Mn2+ [cytosol]

105. t_Formaldehyde
   Formaldehyde [boundary] <-> Formaldehyde [cytosol]

106. t_Fumarate
   Fumarate [boundary] <-> Fumarate [cytosol]

107. t_Oxidized glutathione
   Oxidized glutathione [boundary] <-> Oxidized glutathione [cytosol]

108. t_Adenine
   Adenine [boundary] <-> Adenine [cytosol]

109. t_Nicotinamide
   Nicotinamide [boundary] <-> Nicotinamide [cytosol]

110. t_Co2+
   Co2+ [boundary] <-> Co2+ [cytosol]

111. t_D-Glutamate
   D-Glutamate [boundary] <-> D-Glutamate [cytosol]

112. t_Nitrate
   Nitrate [boundary] <-> Nitrate [cytosol]

113. t_Chorismate
   Chorismate [boundary] <-> Chorismate [cytosol]

114. t_Folate
   Folate [boundary] <-> Folate [cytosol]

115. t_N-Acetyl-D-mannosamine
   N-Acetyl-D-mannosamine [boundary] <-> N-Acetyl-D-mannosamine [cytosol]

116. t_Siroheme
   Siroheme [boundary] <-> Siroheme [cytosol]

117. t_Menaquinone 7
   Menaquinone 7 [boundary] <-> Menaquinone 7 [cytosol]

118. NADH dehydrogenase (menaquinone-7 & 4 protons), EC 1.6.5.3
   NADH [cytosol] + 5 H+ [cytosol] + Menaquinone 7 [cytosol] -> NAD [cytosol] + mql7 [cytosol] + 4 H+ [extracellularC]

119. NADH dehydrogenase (Menaquinone 7 & 2 protons)
   NADH [cytosol] + 3 H+ [cytosol] + Menaquinone 7 [cytosol] -> NAD [cytosol] + mql7 [cytosol] + 2 H+ [extracellularC]

120. t_2-Demethylmenaquinone 8
   2-Demethylmenaquinone 8 [boundary] <-> 2-Demethylmenaquinone 8 [cytosol]

121. NADH dehydrogenase (demethylmenaquinone-8 & 3 protons) (periplasm), EC 1.6.5.3
   NADH [cytosol] + 2-Demethylmenaquinone 8 [cytosol] + H+ [extracellularC] -> NAD [cytosol] + 2-Demethylmenaquinol 8 [cytosol]

122. NADH dehydrogenase (demethylmenaquinone-8 & 2.8 protons), EC 1.6.5.3
   NADH [cytosol] + 3.8 H+ [cytosol] + 2-Demethylmenaquinone 8 [cytosol] -> NAD [cytosol] + 2-Demethylmenaquinol 8 [cytosol] + 2.8 H+ [extracellularC]

123. t_Menaquinone 8
   Menaquinone 8 [boundary] <-> Menaquinone 8 [cytosol]

124. NADH dehydrogenase (menaquinone-8 & 3 protons) (periplasm), EC 1.6.5.3
   NADH [cytosol] + 4 H+ [cytosol] + Menaquinone 8 [cytosol] -> NAD [cytosol] + Menaquinol 8 [cytosol] + 3 H+ [extracellularC]

125. NADH dehydrogenase (menaquinone-8 & 2 protons), EC 1.6.5.3
   NADH [cytosol] + 3 H+ [cytosol] + Menaquinone 8 [cytosol] -> NAD [cytosol] + Menaquinol 8 [cytosol] + 2 H+ [extracellularC]

126. t_Ubiquinone-8
   Ubiquinone-8 [boundary] <-> Ubiquinone-8 [cytosol]

127. t_2-Oxobutyrate
   2-Oxobutyrate [boundary] <-> 2-Oxobutyrate [cytosol]

128. t_3MOP
   3MOP [boundary] <-> 3MOP [cytosol]

129. t_Neu5Ac
   Neu5Ac [boundary] <-> Neu5Ac [cytosol]

130. t_Glycerol-3-phosphate
   Glycerol-3-phosphate [boundary] <-> Glycerol-3-phosphate [cytosol]

131. t_H+
   H+ [boundary] <-> H+ [cytosol]

132. t_indol
   indol [boundary] <-> indol [cytosol]

133. t_Nicotinamide ribonucleotide
   Nicotinamide ribonucleotide [boundary] <-> Nicotinamide ribonucleotide [cytosol]

134. t_PAN
   PAN [boundary] <-> PAN [cytosol]

135. t_Pyridoxal phosphate
   Pyridoxal phosphate [boundary] <-> Pyridoxal phosphate [cytosol]

136. t_Zn2+
   Zn2+ [boundary] <-> Zn2+ [cytosol]

137. t_1,2-Diacyl-sn-glycerol dioctadecanoyl
   1,2-Diacyl-sn-glycerol dioctadecanoyl [boundary] <-> 1,2-Diacyl-sn-glycerol dioctadecanoyl [cytosol]

138. t_meso-2,6-Diaminopimelate
   meso-2,6-Diaminopimelate [boundary] <-> meso-2,6-Diaminopimelate [cytosol]

139. t_L-Serine
   L-Serine [boundary] <-> L-Serine [cytosol]

140. t_D-Fructose
   D-Fructose [boundary] <-> D-Fructose [cytosol]

141. t_D-Mannose
   D-Mannose [boundary] <-> D-Mannose [cytosol]

142. t_beta D-Galactose
   beta D-Galactose [boundary] <-> beta D-Galactose [cytosol]

143. t_L-Fucose
   L-Fucose [boundary] <-> L-Fucose [cytosol]

144. t_Starch
   Starch [boundary] <-> Starch [cytosol]

145. t_octanoate
   octanoate [boundary] <-> octanoate [cytosol]

146. t_Melibiose
   Melibiose [boundary] <-> Melibiose [cytosol]

147. t_Linolenate
   Linolenate [boundary] <-> Linolenate [cytosol]

148. t_Amylose
   Amylose [boundary] <-> Amylose [cytosol]

149. t_Linoleate
   Linoleate [boundary] <-> Linoleate [cytosol]

150. t_Raffinose_Melitose
   Melitose [boundary] <-> Melitose [cytosol]

151. t_Isovaleric_acid
   Isovaleric acid [boundary] <-> Isovaleric acid [cytosol]

152. t_H2O2
   H2O2 [boundary] <-> H2O2 [cytosol]

153. t_Nitric_oxide
   NO [boundary] <-> NO [cytosol]

154. NADH dehydrogenase (ubiquinone-8 & 3 protons) (periplasm), EC 1.6.5.3
   NADH [cytosol] + 4 H+ [cytosol] + Ubiquinone-8 [cytosol] -> NAD [cytosol] + Ubiquinol-8 [cytosol] + 3 H+ [extracellularC]

155. NADH:ubiquinone oxidoreductase, EC 1.6.5.3, 1.6.99.3
   QH2 [cytosol] -> Q [cytosol] + 2 H+ [extracellularC]

156. NADH dehydrogenase (ubiquinone-8 & 4 protons), EC 1.6.5.3
   NADH [cytosol] + 5 H+ [cytosol] + Ubiquinone-8 [cytosol] -> NAD [cytosol] + Ubiquinol-8 [cytosol] + 4 H+ [extracellularC]

157. NADH dehydrogenase (methylmenaquinone-7 & 4 protons), EC 1.6.5.3
   NADH [cytosol] + 5 H+ [cytosol] + methylmenaquinone 7 [cytosol] -> NAD [cytosol] + methymenaquinol 7 [cytosol] + 4 H+ [extracellularC]

158. NADH dehydrogenase (ubiquinone-8 & 3.5 protons), EC 1.6.5.3
   NADH [cytosol] + 4.5 H+ [cytosol] + Ubiquinone-8 [cytosol] -> NAD [cytosol] + Ubiquinol-8 [cytosol] + 3.5 H+ [extracellularC]

159. t_Sulfite
   Sulfite [boundary] <-> Sulfite [cytosol]

Subsystem: Transport